One subsystem of AGORA2 Salmonella enterica subsp enterica serovar Agona str 39 O 03, a genome-scale metabolic model of Salmonella enterica subsp enterica serovar Agona str 39 O 03, version 2.01: 3 reactions and 2 genes.

reaction | equation | compartment | EC | gene rule | PMID
3-Hydroxy-OPC4-CoA :NAD+ Oxidoreductase | 3-Hydroxy-OPC4-CoA + Nicotinamide adenine dinucleotide <=> 3-Oxo-OPC4-CoA + proton + Nicotinamide adenine dinucleotide - reduced | cytosol | - | SA39_RS13920 or SA39_RS18885 | -
3-Hydroxy-OPC6-CoA:NAD+ Oxidoreductase | 3-Hydroxy-OPC6-CoA + Nicotinamide adenine dinucleotide <=> 3-Oxo-OPC6-CoA + proton + Nicotinamide adenine dinucleotide - reduced | cytosol | - | SA39_RS13920 or SA39_RS18885 | -
3-Hydroxy-OPC8-CoA:NAD+ Oxidoreductase | 3-Hydroxy-OPC8-CoA + Nicotinamide adenine dinucleotide <=> 3-Oxo-OPC8-CoA + proton + Nicotinamide adenine dinucleotide - reduced | cytosol | - | SA39_RS13920 or SA39_RS18885 | -

Subsystem: Fatty acid biosynthesis